Nucleotide metabolism - Apis florea (little honeybee)
KEGG pathway aflr01232
Organism: Apis florea (little honeybee) (Eukaryotes > Animals > Insects > Hymenoptera)
Derived from the reference map by orthology, which does not show that the pathway is active here.
Class: Pathway map

[Deoxyribonucleotide biosynthesis, ADP/GDP/CDP/UDP => dATP/dGTP/dCTP/dUTP (module M00053, complete in this genome)]
Step 1: ADP => dADP. dADP + Thioredoxin disulfide + H2O <=> Thioredoxin + ADP (R02017, EC 1.17.4.1). Catalysed by ribonucleoside-diphosphate reductase subunit M1: RnrL (100871305); ribonucleoside-diphosphate reductase subunit M2: RnrS (100865360).
Step 2: dADP <=> dATP. ATP + dADP <=> ADP + dATP (R01137, EC 2.7.4.6). Catalysed by nucleoside-diphosphate kinase: awd (100868209), 100871015, nmdyn-D7 (100872897).
Step 3: New starting compound: GDP => dGDP. dGDP + Thioredoxin disulfide + H2O <=> GDP + Thioredoxin (R02019, EC 1.17.4.1). Catalysed by ribonucleoside-diphosphate reductase subunit M1: RnrL; ribonucleoside-diphosphate reductase subunit M2: RnrS.
Step 4: dGDP <=> dGTP. ATP + dGDP <=> ADP + dGTP (R01857, EC 2.7.4.6). Catalysed by nucleoside-diphosphate kinase: awd, 100871015, nmdyn-D7.
Step 5: New starting compound: CDP => dCDP. dCDP + Thioredoxin disulfide + H2O <=> Thioredoxin + CDP (R02024, EC 1.17.4.1). Catalysed by ribonucleoside-diphosphate reductase subunit M1: RnrL; ribonucleoside-diphosphate reductase subunit M2: RnrS.
Step 6: dCDP <=> dCTP. ATP + dCDP <=> ADP + dCTP (R02326, EC 2.7.4.6). Catalysed by nucleoside-diphosphate kinase: awd, 100871015, nmdyn-D7.
Step 7: New starting compound: UDP <=> dUDP. dUDP + Thioredoxin disulfide + H2O <=> Thioredoxin + UDP (R02018, EC 1.17.4.1). Catalysed by ribonucleoside-diphosphate reductase subunit M1: RnrL; ribonucleoside-diphosphate reductase subunit M2: RnrS.
Step 8: dUDP <=> dUTP. ATP + dUDP <=> ADP + dUTP (R02331, EC 2.7.4.6). Catalysed by nucleoside-diphosphate kinase: awd, 100871015, nmdyn-D7.

[Adenine ribonucleotide degradation, AMP => Urate (module M00958, complete in this genome)]
Step 1: AMP => IMP. AMP + H2O <=> IMP + Ammonia (R00181, EC 3.5.4.6). Catalysed by AMP deaminase: AMPdeam (100867849).
Step 2: IMP => Inosine. IMP + H2O <=> Inosine + Orthophosphate (R01126, EC 3.1.3.5). Catalysed by 5'-nucleotidase: Nt5b (100863902); 5'-nucleotidase: 100864605.
Step 3: From the substrate of step 1: AMP => Adenosine. AMP + H2O <=> Adenosine + Orthophosphate (R00183, EC 3.1.3.5). Catalysed by 5'-nucleotidase: Nt5b; 5'-nucleotidase: 100864605.
Step 4: Adenosine => Inosine. Adenosine + H2O <=> Inosine + Ammonia (R01560, EC 3.5.4.4). Catalysed by adenosine deaminase CECR1: 105735729.
Step 5: Inosine <=> Hypoxanthine. Inosine + Orthophosphate <=> Hypoxanthine + alpha-D-Ribose 1-phosphate (R01863, EC 2.4.2.1). Catalysed by purine-nucleoside phosphorylase: 100872507.
Step 6: Hypoxanthine => Xanthine. Hypoxanthine + NAD+ + H2O <=> Xanthine + NADH + H+ (R01768, EC 1.17.1.4). Catalysed by xanthine dehydrogenase/oxidase: LOC100863568 (100863568), ry (100866200). Alternatively: Hypoxanthine + Oxygen + H2O <=> Xanthine + Hydrogen peroxide (R01769, EC 1.17.3.2). Catalysed by xanthine dehydrogenase/oxidase: LOC100863568, ry.
Step 7: Xanthine => Urate. Xanthine + NAD+ + H2O <=> Urate + NADH + H+ (R02103, EC 1.17.1.4). Catalysed by xanthine dehydrogenase/oxidase: LOC100863568, ry. Alternatively: Xanthine + H2O + Oxygen <=> Urate + Hydrogen peroxide (R02107, EC 1.17.3.2). Catalysed by xanthine dehydrogenase/oxidase: LOC100863568, ry.

[Adenine ribonucleotide biosynthesis, IMP => ADP,ATP (module M00049, complete in this genome)]
Step 1: IMP => N6-(1,2-Dicarboxyethyl)-AMP. GTP + IMP + L-Aspartate <=> GDP + Orthophosphate + N6-(1,2-Dicarboxyethyl)-AMP (R01135, EC 6.3.4.4). Catalysed by adenylosuccinate synthase: Adss (100870758).
Step 2: N6-(1,2-Dicarboxyethyl)-AMP => AMP. N6-(1,2-Dicarboxyethyl)-AMP <=> Fumarate + AMP (R01083, EC 4.3.2.2). Catalysed by adenylosuccinate lyase: Adsl (100867208).
Step 3: AMP <=> ADP. ATP + AMP <=> 2 ADP (R00127, EC 2.7.4.3). Catalysed by adenylate kinase: 100864535, Ak2 (100865413), Ak1 (100871023), 105735186; adenylate kinase: Ak6 (100871031). Alternatively: Nucleoside triphosphate + AMP <=> NDP + ADP (R00333, EC 2.7.4.10). Catalysed by nucleoside-triphosphate--adenylate kinase: Ak3 (100864109).
Step 4: ADP <=> ATP. ATP + NDP <=> ADP + Nucleoside triphosphate (R00331, EC 2.7.4.6). Catalysed by nucleoside-diphosphate kinase: awd, 100871015, nmdyn-D7.

[Guanine ribonucleotide biosynthesis, IMP => GDP,GTP (module M00050, complete in this genome)]
Step 1: IMP => Xanthosine 5'-phosphate. IMP + NAD+ + H2O <=> Xanthosine 5'-phosphate + NADH + H+ (R01130, EC 1.1.1.205). Catalysed by IMP dehydrogenase: ras (100867617).
Step 2: Xanthosine 5'-phosphate => GMP. ATP + Xanthosine 5'-phosphate + Ammonia <=> AMP + Diphosphate + GMP (R01230, EC 6.3.5.2). Catalysed by GMP synthase (glutamine-hydrolysing): bur (100872225). Alternatively: ATP + Xanthosine 5'-phosphate + L-Glutamine + H2O <=> AMP + Diphosphate + GMP + L-Glutamate (R01231, EC 6.3.5.2). Catalysed by GMP synthase (glutamine-hydrolysing): bur.
Step 3: GMP <=> GDP. ATP + GMP <=> ADP + GDP (R00332, EC 2.7.4.8). Catalysed by guanylate kinase: 100870711.
Step 4: GDP <=> GTP. ATP + GDP <=> ADP + GTP (R00330, EC 2.7.4.6). Catalysed by nucleoside-diphosphate kinase: awd, 100871015, nmdyn-D7.

[Pyrimidine ribonucleotide biosynthesis, UMP => UDP/UTP,CDP/CTP (module M00052, complete in this genome)]
Step 1: UMP <=> UDP. ATP + UMP <=> ADP + UDP (R00158, EC 2.7.4.14). Catalysed by UMP-CMP kinase: Dak1 (100866106).
Step 2: UDP <=> UTP. ATP + UDP <=> ADP + UTP (R00156, EC 2.7.4.6). Catalysed by nucleoside-diphosphate kinase: awd, 100871015, nmdyn-D7.
Step 3: UTP => CTP. ATP + UTP + Ammonia <=> ADP + Orthophosphate + CTP (R00571, EC 6.3.4.2). Catalysed by CTP synthase: Ctps (100868667). Alternatively: ATP + UTP + L-Glutamine + H2O <=> ADP + Orthophosphate + CTP + L-Glutamate (R00573, EC 6.3.4.2). Catalysed by CTP synthase: Ctps.
Step 4: CTP <=> CDP. ATP + CDP <=> ADP + CTP (R00570, EC 2.7.4.6). Catalysed by nucleoside-diphosphate kinase: awd, 100871015, nmdyn-D7.

[Guanine ribonucleotide degradation, GMP => Urate (module M00959, complete in this genome)]
Step 1: GMP => Guanosine. GMP + H2O <=> Guanosine + Orthophosphate (R01227, EC 3.1.3.5). Catalysed by 5'-nucleotidase: Nt5b; 5'-nucleotidase: 100864605.
Step 2: Guanosine <=> Guanine. Guanosine + Orthophosphate <=> Guanine + alpha-D-Ribose 1-phosphate (R02147, EC 2.4.2.1). Catalysed by purine-nucleoside phosphorylase: 100872507.
Step 3: Guanine => Xanthine. Guanine + H2O <=> Xanthine + Ammonia (R01676, EC 3.5.4.3). Catalysed by guanine deaminase: DhpD (100864899).
Step 4: Xanthine => Urate. Reaction R02103 (LOC100863568, ry), as in step 7 of module M00958. Alternatively: Reaction R02107 (LOC100863568, ry), as in step 7 of module M00958.

[Pyrimidine deoxyribonucleotide biosynthesis, UDP => dTTP (module M00938, partly present)]
Step 1: UDP <=> dUDP. Reaction R02018 (RnrL, RnrS), as in step 7 of module M00053.
Step 2: dUDP <=> dUTP. Reaction R02331 (awd, 100871015, nmdyn-D7), as in step 8 of module M00053.
Step 3: dUTP => dUMP. Reaction R02100. No gene is listed for this step.
Step 4: dUMP => dTMP. dUMP + 5,10-Methylenetetrahydrofolate <=> Dihydrofolate + dTMP (R02101, EC 2.1.1.45). Catalysed by thymidylate synthase: Ts (100870433).
Step 5: dTMP => dTDP. ATP + dTMP <=> ADP + dTDP (R02094, EC 2.7.4.9). Catalysed by dTMP kinase: LOC100864176 (100864176).
Step 6: dTDP <=> dTTP. ATP + dTDP <=> ADP + dTTP (R02093, EC 2.7.4.6). Catalysed by nucleoside-diphosphate kinase: awd, 100871015, nmdyn-D7.

[Further reactions]
  Adenine <=> AMP. AMP + Diphosphate <=> Adenine + 5-Phospho-alpha-D-ribose 1-diphosphate (R00190, EC 2.4.2.7). Catalysed by adenine phosphoribosyltransferase: Aprt (100868802).
  GDP => GMP. GDP + H2O <=> GMP + Orthophosphate (R00328, EC 3.6.1.6). Catalysed by ectonucleoside triphosphate diphosphohydrolase 5/6: 100871824; soluble calcium-activated nucleotidase 1: 100870717.
  GMP => IMP. IMP + Ammonia + NADP+ <=> GMP + NADPH + H+ (R01134, EC 1.7.1.7). Catalysed by GMP reductase: LOC100871089 (100871089).
  Deoxyguanosine => dGMP. ATP + Deoxyguanosine <=> ADP + dGMP (R01967, EC 2.7.1.145). Catalysed by deoxynucleoside kinase: dnk (100871899).
  dGMP => Deoxyguanosine. dGMP + H2O <=> Deoxyguanosine + Orthophosphate (R01968, EC 3.1.3.5, 3.1.3.89). Catalysed by 5'-nucleotidase: Nt5b; 5'-deoxynucleotidase: 100867188; 5'-nucleotidase: 100864605.
  Deoxyguanosine <=> Guanine. Deoxyguanosine + Orthophosphate <=> Guanine + 2-Deoxy-D-ribose 1-phosphate (R01969, EC 2.4.2.1). Catalysed by purine-nucleoside phosphorylase: 100872507.
  dGMP <=> dGDP. ATP + dGMP <=> ADP + dGDP (R02090, EC 2.7.4.8). Catalysed by guanylate kinase: 100870711.
  UMP => Uridine. UMP + H2O <=> Uridine + Orthophosphate (R00963, EC 3.1.3.5). Catalysed by 5'-nucleotidase: Nt5b; 5'-nucleotidase: 100864605.
  Uridine => UMP. ATP + Uridine <=> ADP + UMP (R00964, EC 2.7.1.48). Catalysed by uridine kinase: LOC100864808 (100864808), Uck (100871557).
  Uridine => UMP. GTP + Uridine <=> GDP + UMP (R00968, EC 2.7.1.48). Catalysed by uridine kinase: LOC100864808, Uck.
  Uridine <=> Uracil. Uridine + Orthophosphate <=> Uracil + alpha-D-Ribose 1-phosphate (R01876, EC 2.4.2.3). Catalysed by uridine phosphorylase: 100867437.
  CMP => Cytidine. CMP + H2O <=> Cytidine + Orthophosphate (R00511, EC 3.1.3.5, 3.1.3.91). Catalysed by 5'-nucleotidase: Nt5b; 5'-nucleotidase: 100864605; 7-methylguanosine nucleotidase: cN-IIIB (100870211).
  Cytidine => CMP. ATP + Cytidine <=> ADP + CMP (R00513, EC 2.7.1.48). Catalysed by uridine kinase: LOC100864808, Uck.
  CMP <=> CDP. ATP + CMP <=> ADP + CDP (R00512, EC 2.7.4.14). Catalysed by UMP-CMP kinase: Dak1.
  Cytidine => CMP. GTP + Cytidine <=> GDP + CMP (R00517, EC 2.7.1.48). Catalysed by uridine kinase: LOC100864808, Uck.
  Cytidine => Uridine. Cytidine + H2O <=> Uridine + Ammonia (R01878, EC 3.5.4.5). Catalysed by cytidine deaminase: 100872329.
  dCMP => dUMP. dCMP + H2O <=> dUMP + Ammonia (R01663, EC 3.5.4.12). Catalysed by dCMP deaminase: 100863370.
  dUMP => dUDP. ATP + dUMP <=> ADP + dUDP (R02098, EC 2.7.4.9). Catalysed by dTMP kinase: LOC100864176.
  dUMP => Deoxyuridine. dUMP + H2O <=> Deoxyuridine + Orthophosphate (R02102, EC 3.1.3.5, 3.1.3.89). Catalysed by 5'-nucleotidase: Nt5b; 5'-deoxynucleotidase: 100867188; 5'-nucleotidase: 100864605.
  Deoxyuridine => dUMP. ATP + Deoxyuridine <=> ADP + dUMP (R02099, EC 2.7.1.145). Catalysed by deoxynucleoside kinase: dnk.
  dCMP => Deoxycytidine. dCMP + H2O <=> Deoxycytidine + Orthophosphate (R01664, EC 3.1.3.5, 3.1.3.89). Catalysed by 5'-nucleotidase: Nt5b; 5'-deoxynucleotidase: 100867188; 5'-nucleotidase: 100864605.
  Deoxycytidine => dCMP. ATP + Deoxycytidine <=> ADP + dCMP (R01666, EC 2.7.1.145). Catalysed by deoxynucleoside kinase: dnk.
  dCMP <=> dCDP. ATP + dCMP <=> ADP + dCDP (R01665, EC 2.7.4.14). Catalysed by UMP-CMP kinase: Dak1.
  Deoxycytidine => Deoxyuridine. Deoxycytidine + H2O <=> Deoxyuridine + Ammonia (R02485, EC 3.5.4.5). Catalysed by cytidine deaminase: 100872329.
  dTMP => Thymidine. dTMP + H2O <=> Thymidine + Orthophosphate (R01569, EC 3.1.3.5, 3.1.3.89). Catalysed by 5'-nucleotidase: Nt5b; 5'-deoxynucleotidase: 100867188; 5'-nucleotidase: 100864605.
  Thymidine => dTMP. ATP + Thymidine <=> ADP + dTMP (R01567, EC 2.7.1.145). Catalysed by deoxynucleoside kinase: dnk.
  Adenosine <=> AMP. ATP + Adenosine <=> ADP + AMP (R00185, EC 2.7.1.20). Catalysed by adenosine kinase: LOC100866457 (100866457), Adk2 (100871150).
  Adenosine <=> Adenine. Adenosine + Orthophosphate <=> Adenine + alpha-D-Ribose 1-phosphate (R01561, EC 2.4.2.1). Catalysed by purine-nucleoside phosphorylase: 100872507.
  Xanthosine 5'-phosphate => Xanthosine. Xanthosine 5'-phosphate + H2O <=> Xanthosine + Orthophosphate (R02719, EC 3.1.3.5). Catalysed by 5'-nucleotidase: Nt5b; 5'-nucleotidase: 100864605.
  Xanthosine <=> Xanthine. Xanthosine + Orthophosphate <=> Xanthine + alpha-D-Ribose 1-phosphate (R02297, EC 2.4.2.1). Catalysed by purine-nucleoside phosphorylase: 100872507.
  ATP => ADP. ATP + H2O <=> ADP + Orthophosphate (R00086, EC 3.6.1.15). Catalysed by nucleoside-triphosphatase: 100870878.
  XTP => Xanthosine 5'-phosphate. XTP + H2O <=> Xanthosine 5'-phosphate + Diphosphate (R02720, EC 3.6.1.66). Catalysed by XTP/dITP diphosphohydrolase: 100867269.
  dIDP <=> dITP. ATP + dIDP <=> ADP + dITP (R03530, EC 2.7.4.6). Catalysed by nucleoside-diphosphate kinase: awd, 100871015, nmdyn-D7.
  dITP => 2'-Deoxyinosine 5'-phosphate. dITP + H2O <=> 2'-Deoxyinosine 5'-phosphate + Diphosphate (R03531, EC 3.6.1.66). Catalysed by XTP/dITP diphosphohydrolase: 100867269.
  2'-Deoxyinosine 5'-phosphate => Deoxyinosine. 2'-Deoxyinosine 5'-phosphate + H2O <=> Deoxyinosine + Orthophosphate (R12958, EC 3.1.3.5, 3.1.3.89). Catalysed by 5'-nucleotidase: Nt5b; 5'-deoxynucleotidase: 100867188; 5'-nucleotidase: 100864605.
  Deoxyinosine <=> Hypoxanthine. Deoxyinosine + Orthophosphate <=> Hypoxanthine + 2-Deoxy-D-ribose 1-phosphate (R02748, EC 2.4.2.1). Catalysed by purine-nucleoside phosphorylase: 100872507.
  IDP <=> ITP. ATP + IDP <=> ADP + ITP (R00722, EC 2.7.4.6). Catalysed by nucleoside-diphosphate kinase: awd, 100871015, nmdyn-D7.
  IDP => IMP. IDP + H2O <=> IMP + Orthophosphate (R00961, EC 3.6.1.6). Catalysed by ectonucleoside triphosphate diphosphohydrolase 5/6: 100871824; soluble calcium-activated nucleotidase 1: 100870717.
  dAMP <=> dADP. ATP + dAMP <=> ADP + dADP (R01547, EC 2.7.4.3). Catalysed by adenylate kinase: 100864535, Ak2, Ak1, 105735186; adenylate kinase: Ak6.
  dAMP => Deoxyadenosine. dAMP + H2O <=> Deoxyadenosine + Orthophosphate (R02088, EC 3.1.3.5, 3.1.3.89). Catalysed by 5'-nucleotidase: Nt5b; 5'-deoxynucleotidase: 100867188; 5'-nucleotidase: 100864605.
  Deoxyadenosine => dAMP. ATP + Deoxyadenosine <=> ADP + dAMP (R02089, EC 2.7.1.145). Catalysed by deoxynucleoside kinase: dnk.
  Deoxyadenosine => Deoxyinosine. Deoxyadenosine + H2O <=> Deoxyinosine + Ammonia (R02556, EC 3.5.4.4). Catalysed by adenosine deaminase CECR1: 105735729.
  Deoxyadenosine <=> Adenine. Deoxyadenosine + Orthophosphate <=> Adenine + 2-Deoxy-D-ribose 1-phosphate (R02557, EC 2.4.2.1). Catalysed by purine-nucleoside phosphorylase: 100872507.

[Modules complete in this genome]
  Adenine ribonucleotide biosynthesis, IMP => ADP,ATP (M00049)
  Guanine ribonucleotide biosynthesis, IMP => GDP,GTP (M00050)
  Pyrimidine ribonucleotide biosynthesis, UMP => UDP/UTP,CDP/CTP (M00052)
  Deoxyribonucleotide biosynthesis, ADP/GDP/CDP/UDP => dATP/dGTP/dCTP/dUTP (M00053)
  Guanine ribonucleotide degradation, GMP => Urate (M00959)
  Adenine ribonucleotide degradation, AMP => Urate (M00958)
